A KEGG organism pathway
Organism: Rhodopseudomonas boonkerdii (Prokaryotes > Bacteria > Alphaproteobacteria > Rhodopseudomonas) (part 8 of 8)
Projected from a reference pathway through KEGG orthologs, so not all of it need apply to this organism.

Further reactions
* CDP-diacylglycerol + Phosphatidylglycerol <=> Cardiolipin. Phosphatidylglycerol + CDP-diacylglycerol <=> Cardiolipin + CMP (R02030, EC 2.7.8.41). Catalysed by cardiolipin synthase (CMP-forming): E0H22_12340.
* D-Glucose 6-phosphate <=> D-Fructose 6-phosphate (R00771, EC 5.3.1.9). Catalysed by transaldolase / glucose-6-phosphate isomerase: E0H22_08135.
* D-Ornithine <=> 5-Amino-2-oxopentanoic acid. D-Ornithine + 2-Oxo acid <=> 5-Amino-2-oxopentanoic acid + D-Amino acid (R02459, EC 2.6.1.21). Catalysed by D-alanine transaminase: E0H22_13810.
* Glutathione <=> Cys-Gly. Glutathione + H2O <=> Cys-Gly + L-Glutamate (R00494, EC 3.4.19.13). Catalysed by gamma-glutamyltranspeptidase / glutathione hydrolase: ggt (E0H22_01125), ggt (E0H22_07635), E0H22_23770.
* Cys-Gly <=> Glycine + L-Cysteine. Cys-Gly + H2O <=> L-Cysteine + Glycine (R00899, EC 3.4.11.1). Catalysed by leucyl aminopeptidase: E0H22_12245, E0H22_21410.
* Glutathione <=> (5-L-Glutamyl)-L-amino acid. Glutathione + L-Amino acid <=> Cys-Gly + (5-L-Glutamyl)-L-amino acid (R01262, EC 2.3.2.2). Catalysed by gamma-glutamyltranspeptidase / glutathione hydrolase: ggt, E0H22_23770.
* Glutathione <=> R-S-Glutathione. RX + Glutathione <=> Halide + R-S-Glutathione (R03522, EC 2.5.1.18). Catalysed by glutathione S-transferase: E0H22_00760, E0H22_01135, E0H22_01570, gstA (E0H22_03320), E0H22_07000, E0H22_07210, E0H22_07215, E0H22_07260, E0H22_11540, E0H22_13375, E0H22_18315, E0H22_21800.
* R-S-Glutathione <=> R-S-Cysteinylglycine. R-S-Glutathione + H2O <=> R-S-Cysteinylglycine + L-Glutamate (R03916, EC 2.3.2.2). Catalysed by gamma-glutamyltranspeptidase / glutathione hydrolase: ggt, E0H22_23770.
* R-S-Cysteinylglycine <=> S-Substituted L-cysteine. R-S-Cysteinylglycine + H2O <=> S-Substituted L-cysteine + Glycine (R04951, EC 3.4.11.1). Catalysed by leucyl aminopeptidase: E0H22_12245, E0H22_21410.
* Glutathione disulfide <=> Glutathione. 2 Glutathione + NADP+ <=> Glutathione disulfide + NADPH + H+ (R00115, EC 1.8.1.7). Catalysed by glutathione reductase (NADPH): gor (E0H22_11090).
* Glutathione <=> 5-Oxoproline + Cys-Gly. Glutathione <=> Cys-Gly + 5-Oxoproline (R11861, EC 4.3.2.7). Catalysed by glutathione-specific gamma-glutamylcyclotransferase: E0H22_23670.
* Glutathione disulfide <=> Glutathione. Hydrogen peroxide + 2 Glutathione <=> Glutathione disulfide + 2 H2O (R00274, EC 1.11.1.9). Catalysed by glutathione peroxidase: E0H22_08195, E0H22_15935.
* Glutathione disulfide <=> Glutathione. 2 Glutathione + ROOH <=> Glutathione disulfide + H2O + ROH (R12578, EC 1.11.1.27). Catalysed by glutaredoxin/glutathione-dependent peroxiredoxin: E0H22_05210.
* Nitroalkane <=> Nitrite. Ethylnitronate + Oxygen + Reduced FMN <=> Acetaldehyde + Nitrite + FMN + H2O (R00025, EC 1.13.12.16). Catalysed by nitronate monooxygenase: E0H22_05260, E0H22_07615, E0H22_07620, E0H22_16265.
* Peptide <=> L-Proline. Peptide + H2O <=> L-Proline + Peptide (R00135, EC 3.4.11.5). Catalysed by proline iminopeptidase: pip (E0H22_08145).
* (R)-Malate <=> Pyruvate. (R)-Malate + NAD+ <=> Pyruvate + CO2 + NADH + H+ (R00215, EC 1.1.1.83). Catalysed by tartrate dehydrogenase/decarboxylase / D-malate dehydrogenase: E0H22_20305, E0H22_23490.
* 4-Hydroxy-2-oxoglutarate <=> Glyoxylate. 4-Hydroxy-2-oxoglutarate <=> Pyruvate + Glyoxylate (R00470, EC 4.1.3.42). Catalysed by 2-dehydro-3-deoxyphosphogluconate aldolase / (4S)-4-hydroxy-2-oxoglutarate aldolase: eda.
* Formamide <=> Ammonia. Formamide + H2O <=> Formate + Ammonia (R00524, EC 3.5.1.49). Catalysed by formamidase: E0H22_18670.
* Nitrile <=> Ammonia. Nitrile + 2 H2O <=> Carboxylate + Ammonia (R00540, EC 3.5.5.1). Catalysed by nitrilase: E0H22_24235.
* ITP <=> IMP. ITP + H2O <=> IMP + Diphosphate (R00720, EC 3.6.1.66). Catalysed by XTP/dITP diphosphohydrolase: rdgB; nucleoside triphosphate diphosphatase: E0H22_13825.
* ITP <=> IDP. ATP + IDP <=> ADP + ITP (R00722, EC 2.7.4.6). Catalysed by nucleoside-diphosphate kinase: E0H22_12270.
* Ethanol <=> Acetaldehyde. Ethanol + NAD+ <=> Acetaldehyde + NADH + H+ (R00754, EC 1.1.1.1). Catalysed by alcohol dehydrogenase: E0H22_11230, E0H22_12200; S-(hydroxymethyl)glutathione dehydrogenase / alcohol dehydrogenase: E0H22_11420; alcohol dehydrogenase, propanol-preferring: E0H22_12200, E0H22_18785.
* Dolichyl phosphate D-mannose <=> GDP-mannose + Dolichyl phosphate. GDP-mannose + Dolichyl phosphate <=> GDP + Dolichyl phosphate D-mannose (R01009, EC 2.4.1.83). Catalysed by dolichol-phosphate mannosyltransferase: E0H22_10400.
* ADP-ribose <=> D-Ribose 5-phosphate. ADP-ribose + H2O <=> AMP + D-Ribose 5-phosphate (R01054, EC 3.6.1.13, 3.6.1.-). Catalysed by ADP-ribose diphosphatase: E0H22_21420.
* O-Acetyl-L-homoserine <=> L-Homocysteine. O-Acetyl-L-homoserine + Hydrogen sulfide <=> L-Homocysteine + Acetate (R01287, EC 2.5.1.49). Catalysed by O-acetylhomoserine (thiol)-lyase: E0H22_12560, E0H22_18835.
* Phenyllactate <=> Phenylpyruvate. Phenyllactate + NAD+ <=> Phenylpyruvate + NADH + H+ (R01370, EC 1.1.1.237). Catalysed by hydroxycarboxylate dehydrogenase B: E0H22_18025.
* Phenyllactate <=> Phenylpyruvate. Phenyllactate + NADP+ <=> Phenylpyruvate + NADPH + H+ (R01371, EC 1.1.1.237). Catalysed by hydroxycarboxylate dehydrogenase B: E0H22_18025.
* Acyl-[acyl-carrier protein] <=> trans-2,3-Dehydroacyl-[acyl-carrier protein]. Acyl-[acyl-carrier protein] + NADP+ <=> trans-2,3-Dehydroacyl-[acyl-carrier protein] + NADPH + H+ (R01404, EC 1.3.1.10). Catalysed by enoyl-[acyl-carrier protein] reductase I: fabI.
* 5-Methylcytosine <=> Thymine. 5-Methylcytosine + H2O <=> Thymine + Ammonia (R01411, EC 3.5.4.1). Catalysed by cytosine/creatinine deaminase: E0H22_22300.
* D-Xylonate <=> 2-Dehydro-3-deoxy-D-xylonate. D-Xylonate <=> 2-Dehydro-3-deoxy-D-xylonate + H2O (R02429, EC 4.2.1.82). Catalysed by xylonate dehydratase: E0H22_11325.
* Cob(I)alamin <=> Cobamide coenzyme. ATP + Cob(I)alamin <=> Triphosphate + Cobamide coenzyme (R01492, EC 2.5.1.17). Catalysed by cob(I)alamin adenosyltransferase: E0H22_23475; cob(I)alamin adenosyltransferase: cobO.
* Deoxycytidine <=> dCMP. dCMP + H2O <=> Deoxycytidine + Orthophosphate (R01664, EC 3.1.3.5, 3.1.3.89). Catalysed by 5'-nucleotidase: E0H22_19585; 5'/3'-nucleotidase: surE; 5'-nucleotidase: E0H22_05915.
* Pyridoxal <=> Pyridoxamine. Pyridoxamine + H2O + Oxygen <=> Pyridoxal + Ammonia + Hydrogen peroxide (R01710, EC 1.4.3.5). Catalysed by pyridoxamine 5'-phosphate oxidase: pdxH.
* Pyridoxal <=> Pyridoxine. Pyridoxine + Oxygen <=> Pyridoxal + Hydrogen peroxide (R01711, EC 1.4.3.5). Catalysed by pyridoxamine 5'-phosphate oxidase: pdxH.
* (R)-S-Lactoylglutathione <=> (R)-Lactate. (R)-S-Lactoylglutathione + H2O <=> Glutathione + (R)-Lactate (R01736, EC 3.1.2.6). Catalysed by hydroxyacylglutathione hydrolase: gloB (E0H22_22345), E0H22_24725.
* 2-Keto-D-gluconic acid <=> D-Gluconic acid. D-Gluconic acid + FAD <=> 2-Keto-D-gluconic acid + FADH2 (R01741, EC 1.1.99.3). Catalysed by gluconate 2-dehydrogenase alpha chain: E0H22_06920; gluconate 2-dehydrogenase gamma chain: E0H22_06915.
* O-Acetyl-L-homoserine <=> L-Homoserine. Acetyl-CoA + L-Homoserine <=> CoA + O-Acetyl-L-homoserine (R01776, EC 2.3.1.31). Catalysed by homoserine O-acetyltransferase/O-succinyltransferase: E0H22_08510, E0H22_12315, E0H22_23645.
* Quinate <=> 3-Dehydroquinate. Quinate + NAD+ <=> 3-Dehydroquinate + NADH + H+ (R01872, EC 1.1.1.24). Catalysed by quinate/shikimate dehydrogenase (NAD+): E0H22_07575.
* O-Acetyl-L-homoserine <=> L-Homocysteine. O-Acetyl-L-homoserine + Thiosulfate + Thioredoxin + H+ <=> L-Homocysteine + Sulfite + Thioredoxin disulfide + Acetate (R02026). Catalysed by O-acetylhomoserine (thiol)-lyase: E0H22_12560, E0H22_18835.
* Imidazole-4-acetaldehyde <=> Imidazole-4-acetate. Imidazole-4-acetaldehyde + NAD+ + H2O <=> Imidazole-4-acetate + NADH + H+ (R04065, EC 1.2.1.3). Catalysed by aldehyde dehydrogenase (NAD+): E0H22_07855, E0H22_09575.
* N-Methylhistamine <=> Methylimidazole acetaldehyde. N-Methylhistamine + H2O + Oxygen <=> Methylimidazole acetaldehyde + Ammonia + Hydrogen peroxide (R04674, EC 1.4.3.4). Catalysed by monoamine oxidase: E0H22_02100.
* Nicotinamide-beta-riboside <=> Nicotinamide D-ribonucleotide. Nicotinamide D-ribonucleotide + H2O <=> Nicotinamide-beta-riboside + Orthophosphate (R02323, EC 3.1.3.5). Catalysed by 5'-nucleotidase: E0H22_19585; 5'/3'-nucleotidase: surE.
* Nicotinamide D-ribonucleotide <=> NAD+. NAD+ + H2O <=> AMP + Nicotinamide D-ribonucleotide (R00103, EC 3.6.1.22, 3.6.1.9). Catalysed by NAD+ diphosphatase: E0H22_23000; nucleoside triphosphate diphosphatase: E0H22_13825.
* Nicotinamide D-ribonucleotide <=> NAD+. ATP + Nicotinamide D-ribonucleotide <=> Diphosphate + NAD+ (R00137, EC 2.7.7.18). Catalysed by nicotinate-nucleotide adenylyltransferase: E0H22_01025.
* Nicotinamide D-ribonucleotide <=> Nicotinate D-ribonucleotide. Nicotinamide D-ribonucleotide + H2O <=> Nicotinate D-ribonucleotide + Ammonia (R02322, EC 3.5.1.42). Catalysed by nicotinamide-nucleotide amidase: E0H22_13775.
* 2-Dehydro-3-deoxy-L-rhamnonate <=> 2,4-Diketo-3-deoxy-L-fuconate. 2-Dehydro-3-deoxy-L-rhamnonate + NAD+ <=> 2,4-Diketo-3-deoxy-L-fuconate + NADH + H+ (R11339, EC 1.1.1.401). Catalysed by 2-dehydro-3-deoxy-L-rhamnonate dehydrogenase (NAD+): E0H22_11315, E0H22_14510.
* 2,4-Diketo-3-deoxy-L-fuconate <=> (S)-Lactate. 2,4-Diketo-3-deoxy-L-fuconate + H2O <=> (S)-Lactate + Pyruvate (R10691, EC 3.7.1.26). Catalysed by 2,4-didehydro-3-deoxy-L-rhamnonate hydrolase: E0H22_13955.
* Deoxyuridine <=> dUMP. dUMP + H2O <=> Deoxyuridine + Orthophosphate (R02102, EC 3.1.3.5, 3.1.3.89). Catalysed by 5'-nucleotidase: E0H22_19585; 5'/3'-nucleotidase: surE; 5'-nucleotidase: E0H22_05915.
* (R)-Lactaldehyde <=> Methylglyoxal. (R)-Lactaldehyde + NAD+ <=> Methylglyoxal + NADH + H+ (R02527, EC 1.1.1.79). Catalysed by glyoxylate/hydroxypyruvate reductase: E0H22_10160, E0H22_19985.
* (R)-S-Lactoylglutathione <=> Methylglyoxal. (R)-S-Lactoylglutathione <=> Glutathione + Methylglyoxal (R02530, EC 4.4.1.5). Catalysed by lactoylglutathione lyase: E0H22_06590, E0H22_13380.
* beta-D-Fructose 6-phosphate <=> alpha-D-Glucose 6-phosphate. alpha-D-Glucose 6-phosphate <=> beta-D-Fructose 6-phosphate (R02740, EC 5.3.1.9). Catalysed by transaldolase / glucose-6-phosphate isomerase: E0H22_08135.
* 3-Oxoacyl-[acyl-carrier protein] <=> (3R)-3-Hydroxyacyl-[acyl-carrier protein]. (3R)-3-Hydroxyacyl-[acyl-carrier protein] + NADP+ <=> 3-Oxoacyl-[acyl-carrier protein] + NADPH + H+ (R02767, EC 1.1.1.100). Catalysed by 3-oxoacyl-[acyl-carrier protein] reductase: E0H22_00310, E0H22_00880, E0H22_04395, E0H22_04420, E0H22_04775, E0H22_04885, E0H22_05690, fabG, E0H22_13840, E0H22_17720, E0H22_22755, E0H22_23560.
* (3R)-3-Hydroxyacyl-[acyl-carrier protein] <=> trans-2,3-Dehydroacyl-[acyl-carrier protein]. (3R)-3-Hydroxyacyl-[acyl-carrier protein] <=> trans-2,3-Dehydroacyl-[acyl-carrier protein] + H2O (R10208, EC 4.2.1.59). Catalysed by 3-hydroxyacyl-[acyl-carrier protein] dehydratase / trans-2-decenoyl-[acyl-carrier protein] isomerase: fabA; 3-hydroxyacyl-[acyl-carrier-protein] dehydratase: fabZ.
* UDP-N-acetylmuramoyl-L-alanine <=> UDP-N-acetylmuramoyl-L-alanyl-D-glutamate. ATP + UDP-N-acetylmuramoyl-L-alanine + D-Glutamate <=> ADP + Orthophosphate + UDP-N-acetylmuramoyl-L-alanyl-D-glutamate (R02783, EC 6.3.2.9). Catalysed by UDP-N-acetylmuramoylalanine--D-glutamate ligase: E0H22_08685.
* UDP-N-acetylmuramoyl-L-alanyl-gamma-D-glutamyl-L-lysine <=> UDPMurNAc(oyl-L-Ala-D-gamma-Glu-L-Lys-D-Ala-D-Ala). ATP + UDP-N-acetylmuramoyl-L-alanyl-gamma-D-glutamyl-L-lysine + D-Alanyl-D-alanine <=> ADP + Orthophosphate + UDPMurNAc(oyl-L-Ala-D-gamma-Glu-L-Lys-D-Ala-D-Ala) (R04573, EC 6.3.2.10). Catalysed by UDP-N-acetylmuramoyl-tripeptide--D-alanyl-D-alanine ligase: E0H22_08675.
* UDPMurNAc(oyl-L-Ala-D-gamma-Glu-L-Lys-D-Ala-D-Ala) <=> MurAc(oyl-L-Ala-D-gamma-Glu-L-Lys-D-Ala-D-Ala)-diphospho-undecaprenol. UDPMurNAc(oyl-L-Ala-D-gamma-Glu-L-Lys-D-Ala-D-Ala) + di-trans,poly-cis-Undecaprenyl phosphate <=> UMP + MurAc(oyl-L-Ala-D-gamma-Glu-L-Lys-D-Ala-D-Ala)-diphospho-undecaprenol (R05629, EC 2.7.8.13). Catalysed by phospho-N-acetylmuramoyl-pentapeptide-transferase: E0H22_08680.
* MurAc(oyl-L-Ala-D-gamma-Glu-L-Lys-D-Ala-D-Ala)-diphospho-undecaprenol <=> Undecaprenyl-diphospho-N-acetylmuramoyl-(N-acetylglucosamine)-L-alanyl-gamma-D-glutamyl-L-lysyl-D-alanyl-D-alanine. MurAc(oyl-L-Ala-D-gamma-Glu-L-Lys-D-Ala-D-Ala)-diphospho-undecaprenol + UDP-N-acetyl-alpha-D-glucosamine <=> Undecaprenyl-diphospho-N-acetylmuramoyl-(N-acetylglucosamine)-L-alanyl-gamma-D-glutamyl-L-lysyl-D-alanyl-D-alanine + UDP (R05662, EC 2.4.1.227). Catalysed by UDP-N-acetylglucosamine--N-acetylmuramyl-(pentapeptide) pyrophosphoryl-undecaprenol N-acetylglucosamine transferase: murG.
* XTP <=> Xanthosine 5'-phosphate. XTP + H2O <=> Xanthosine 5'-phosphate + Diphosphate (R02720, EC 3.6.1.66). Catalysed by XTP/dITP diphosphohydrolase: rdgB.
* 5-Hydroxyindoleacetaldehyde <=> Serotonin. Serotonin + H2O + Oxygen <=> 5-Hydroxyindoleacetaldehyde + Ammonia + Hydrogen peroxide (R02908, EC 1.4.3.4). Catalysed by monoamine oxidase: E0H22_02100.
* Pantetheine <=> Pantetheine 4'-phosphate. ATP + Pantetheine <=> ADP + Pantetheine 4'-phosphate (R02971, EC 2.7.1.33). Catalysed by type I pantothenate kinase: E0H22_01415.
* Reduced coenzyme F420 <=> Coenzyme F420. Coenzyme F420 + Hydrogen <=> Reduced coenzyme F420 (R03025, EC 1.12.98.1). Catalysed by coenzyme F420 hydrogenase subunit beta: E0H22_24335.
* UDP-N-acetylmuramoyl-L-alanine <=> UDP-N-acetylmuramate. ATP + UDP-N-acetylmuramate + L-Alanine <=> ADP + Orthophosphate + UDP-N-acetylmuramoyl-L-alanine (R03193, EC 6.3.2.8). Catalysed by UDP-N-acetylmuramate--alanine ligase: E0H22_08715.
* 4-Trimethylammoniobutanal <=> 4-Trimethylammoniobutanoate. 4-Trimethylammoniobutanal + NAD+ + H2O <=> 4-Trimethylammoniobutanoate + NADH + H+ (R03283, EC 1.2.1.3). Catalysed by aldehyde dehydrogenase (NAD+): E0H22_07855, E0H22_09575.
* 3-Hydroxyphenylacetate <=> 3,4-Dihydroxyphenylacetate. 3-Hydroxyphenylacetate + Oxygen + NADH + H+ <=> 3,4-Dihydroxyphenylacetate + NAD+ + H2O (R03299, EC 1.14.14.9). Catalysed by 4-hydroxyphenylacetate 3-monooxygenase: E0H22_01685.
* 2-Carboxy-2,5-dihydro-5-oxofuran-2-acetate <=> 3-Carboxy-cis,cis-muconate (R03307, EC 5.5.1.2). Catalysed by 3-carboxy-cis,cis-muconate cycloisomerase: E0H22_10330, E0H22_13265.
* 3-Carboxy-cis,cis-muconate <=> 3,4-Dihydroxybenzoate. 3,4-Dihydroxybenzoate + Oxygen <=> 3-Carboxy-cis,cis-muconate (R01631, EC 1.13.11.3). Catalysed by protocatechuate 3,4-dioxygenase, alpha subunit: pcaG (E0H22_22425); protocatechuate 3,4-dioxygenase, beta subunit: pcaH (E0H22_22420).
* (R)-3-(4-Hydroxyphenyl)lactate <=> 3-(4-Hydroxyphenyl)pyruvate. (R)-3-(4-Hydroxyphenyl)lactate + NAD+ <=> 3-(4-Hydroxyphenyl)pyruvate + NADH + H+ (R03337, EC 1.1.1.237). Catalysed by hydroxycarboxylate dehydrogenase B: E0H22_18025.
* (R)-3-(4-Hydroxyphenyl)lactate <=> 3-(4-Hydroxyphenyl)pyruvate. (R)-3-(4-Hydroxyphenyl)lactate + NADP+ <=> 3-(4-Hydroxyphenyl)pyruvate + NADPH + H+ (R03339, EC 1.1.1.237). Catalysed by hydroxycarboxylate dehydrogenase B: E0H22_18025.
* 3-(2,3-Dihydroxyphenyl)propanoate <=> 2-Hydroxy-6-oxonona-2,4-diene-1,9-dioate. 3-(2,3-Dihydroxyphenyl)propanoate + Oxygen <=> 2-Hydroxy-6-oxonona-2,4-diene-1,9-dioate (R04376, EC 1.13.11.16). Catalysed by 2,3-dihydroxyphenylpropionate 1,2-dioxygenase: E0H22_14535.
* 2-Carboxy-2,5-dihydro-5-oxofuran-2-acetate <=> 2-Oxo-2,3-dihydrofuran-5-acetate. 2-Carboxy-2,5-dihydro-5-oxofuran-2-acetate <=> 2-Oxo-2,3-dihydrofuran-5-acetate + CO2 (R03470, EC 4.1.1.44). Catalysed by 4-carboxymuconolactone decarboxylase: E0H22_10320, E0H22_14565, E0H22_17135, E0H22_24695.
* 2',3'-Cyclic AMP <=> 3'-AMP. 2',3'-Cyclic AMP + H2O <=> 3'-AMP (R03537, EC 3.1.4.16). Catalysed by 2',3'-cyclic-nucleotide 2'-phosphodiesterase: E0H22_20930.
* 3'-AMP <=> Adenosine. 3'-AMP + H2O <=> Adenosine + Orthophosphate (R01562, EC 3.1.3.6). Catalysed by 5'/3'-nucleotidase: surE.
* 2',3'-Cyclic UMP <=> 3'-UMP. 2',3'-Cyclic UMP + H2O <=> 3'-UMP (R03538, EC 3.1.4.16). Catalysed by 2',3'-cyclic-nucleotide 2'-phosphodiesterase: E0H22_20930.
* 3'-UMP <=> Uridine. 3'-UMP + H2O <=> Uridine + Orthophosphate (R01877, EC 3.1.3.6). Catalysed by 5'/3'-nucleotidase: surE.
* Cyanate <=> Carbamate. Cyanate + H+ + HCO3- <=> CO2 + Carbamate (R03546, EC 4.2.1.104). Catalysed by cyanate lyase: cynS (E0H22_10060).
* Carbamate <=> Carbamoyl phosphate. ATP + Carbamate <=> ADP + Carbamoyl phosphate (R01395, EC 6.3.5.5). Catalysed by carbamoyl-phosphate synthase large subunit: carB; carbamoyl-phosphate synthase small subunit: carA.
* L-Selenocysteine <=> L-Alanine + Hydrogen selenide. L-Selenocysteine + Reduced acceptor <=> Hydrogen selenide + L-Alanine + Acceptor (R03599, EC 4.4.1.16). Catalysed by cysteine desulfurase / selenocysteine lyase: E0H22_14980.
* Glutaminyl-tRNA <=> L-Glutamine. ATP + L-Glutamine + tRNA(Gln) <=> AMP + Diphosphate + Glutaminyl-tRNA (R03652, EC 6.1.1.18). Catalysed by glutaminyl-tRNA synthetase: E0H22_12915.
* Aminoacetone <=> Methylglyoxal. Aminoacetone + H2O + Oxygen <=> Methylglyoxal + Ammonia + Hydrogen peroxide (R02529, EC 1.4.3.4). Catalysed by monoamine oxidase: E0H22_02100.
* Phylloquinone <=> Phylloquinol. Phylloquinone + NADH + H+ <=> Phylloquinol + NAD+ (R03816, EC 1.6.5.2). Catalysed by NAD(P)H dehydrogenase (quinone): E0H22_19495, wrbA; NAD(P)H dehydrogenase (quinone): E0H22_00720.
* Glutaminyl-tRNA <=> L-Glutamyl-tRNA(Gln). Glutaminyl-tRNA + L-Glutamate + Orthophosphate + ADP <=> L-Glutamyl-tRNA(Gln) + L-Glutamine + ATP + H2O (R03905, EC 6.3.5.7). Catalysed by aspartyl-tRNA(Asn)/glutamyl-tRNA(Gln) amidotransferase subunit A: gatA (E0H22_16250), E0H22_17565, E0H22_18100, E0H22_19705, E0H22_23510; aspartyl-tRNA(Asn)/glutamyl-tRNA(Gln) amidotransferase subunit B: gatB (E0H22_16220); aspartyl-tRNA(Asn)/glutamyl-tRNA(Gln) amidotransferase subunit C: gatC (E0H22_16260).
* 2',3'-Cyclic CMP <=> 3'-CMP. 2',3'-Cyclic CMP + H2O <=> 3'-CMP (R03929, EC 3.1.4.16). Catalysed by 2',3'-cyclic-nucleotide 2'-phosphodiesterase: E0H22_20930.
* 3'-CMP <=> Cytidine. 3'-CMP + H2O <=> Cytidine + Orthophosphate (R02370, EC 3.1.3.6). Catalysed by 5'/3'-nucleotidase: surE.
* 2-Hydroxyglutarate <=> 2-Hydroxyglutaryl-CoA. Acetyl-CoA + 2-Hydroxyglutarate <=> Acetate + 2-Hydroxyglutaryl-CoA (R04000, EC 2.8.3.12). Catalysed by glutaconate CoA-transferase, subunit A: E0H22_04450; glutaconate CoA-transferase, subunit B: E0H22_04445.
* 3-Hydroxyisovaleryl-CoA <=> 3-Methylcrotonyl-CoA. 3-Hydroxyisovaleryl-CoA <=> 3-Methylcrotonyl-CoA + H2O (R04137, EC 4.2.1.17). Catalysed by enoyl-CoA hydratase: E0H22_09735; 3-hydroxyacyl-CoA dehydrogenase / enoyl-CoA hydratase / 3-hydroxybutyryl-CoA epimerase: E0H22_03025, E0H22_22245.
* (2S,3S)-3-Hydroxy-2-methylbutanoyl-CoA <=> 2-Methylacetoacetyl-CoA. (2S,3S)-3-Hydroxy-2-methylbutanoyl-CoA + NAD+ <=> 2-Methylacetoacetyl-CoA + NADH + H+ (R04203, EC 1.1.1.35). Catalysed by 3-hydroxyacyl-CoA dehydrogenase / enoyl-CoA hydratase / 3-hydroxybutyryl-CoA epimerase: E0H22_03025, E0H22_22245.
* (2S,3S)-3-Hydroxy-2-methylbutanoyl-CoA <=> 2-Methylbut-2-enoyl-CoA. (2S,3S)-3-Hydroxy-2-methylbutanoyl-CoA <=> 2-Methylbut-2-enoyl-CoA + H2O (R04204, EC 4.2.1.17). Catalysed by enoyl-CoA hydratase: E0H22_09735; 3-hydroxyacyl-CoA dehydrogenase / enoyl-CoA hydratase / 3-hydroxybutyryl-CoA epimerase: E0H22_03025, E0H22_22245.
* 2-Methylbut-2-enoyl-CoA <=> (S)-2-Methylbutanoyl-CoA. (S)-2-Methylbutanoyl-CoA + Acceptor <=> 2-Methylbut-2-enoyl-CoA + Reduced acceptor (R03172, EC 1.3.8.7). Catalysed by acyl-CoA dehydrogenase: E0H22_04880, E0H22_07415, E0H22_08245, E0H22_11390, E0H22_13535, E0H22_16935, E0H22_20185, E0H22_23515, E0H22_25095, E0H22_25280.
* 4-Hydroxyphenylethanol <=> 4-Hydroxyphenylacetaldehyde. 4-Hydroxyphenylethanol + NAD+ <=> 4-Hydroxyphenylacetaldehyde + NADH + H+ (R04304, EC 1.1.1.90). Catalysed by aryl-alcohol dehydrogenase: E0H22_04270.
* 3-(3-Hydroxyphenyl)propanoic acid <=> 3-(2,3-Dihydroxyphenyl)propanoate. 3-(3-Hydroxyphenyl)propanoic acid + Oxygen + NADH + H+ <=> 3-(2,3-Dihydroxyphenyl)propanoate + H2O + NAD+ (R06786, EC 1.14.13.127). Catalysed by 3-(3-hydroxy-phenyl)propionate hydroxylase: E0H22_04495.
* Phenylpropanoate <=> cis-3-(Carboxy-ethyl)-3,5-cyclo-hexadiene-1,2-diol. Phenylpropanoate + Oxygen + NADH + H+ <=> cis-3-(Carboxy-ethyl)-3,5-cyclo-hexadiene-1,2-diol + NAD+ (R06782, EC 1.14.12.19). Catalysed by 3-phenylpropionate/trans-cinnamate dioxygenase ferredoxin reductase component: E0H22_20125; 3-phenylpropionate/trans-cinnamate dioxygenase ferredoxin component: E0H22_14035.
* 5-Hydroxyindoleacetaldehyde <=> 5-Hydroxyindoleacetate. 5-Hydroxyindoleacetaldehyde + NAD+ + H2O <=> 5-Hydroxyindoleacetate + H+ + NADH (R04903, EC 1.2.1.3). Catalysed by aldehyde dehydrogenase (NAD+): E0H22_07855, E0H22_09575.
* 5-Hydroxykynurenamine <=> 4,6-Dihydroxyquinoline. 5-Hydroxykynurenamine + H2O + Oxygen <=> 4,6-Dihydroxyquinoline + Ammonia + Hydrogen peroxide + H2O (R04908, EC 1.4.3.4). Catalysed by monoamine oxidase: E0H22_02100.
* L-Selenocystathionine <=> Selenohomocysteine. L-Selenocystathionine + H2O <=> Selenohomocysteine + Ammonia + Pyruvate (R04941, EC 4.4.1.13). Catalysed by cysteine-S-conjugate beta-lyase: metC.
* Selenohomocysteine <=> L-Selenomethionine. Selenohomocysteine + 5-Methyltetrahydropteroyltri-L-glutamate <=> L-Selenomethionine + Tetrahydropteroyltri-L-glutamate (R09365, EC 2.1.1.13, 2.1.1.14). Catalysed by 5-methyltetrahydrofolate--homocysteine methyltransferase: metH; 5-methyltetrahydropteroyltriglutamate--homocysteine methyltransferase: metE, E0H22_17600.
* L-Selenomethionine <=> Selenomethionyl-tRNA(Met). ATP + L-Selenomethionine + tRNA(Met) <=> AMP + Diphosphate + Selenomethionyl-tRNA(Met) (R04773, EC 6.1.1.10). Catalysed by methionyl-tRNA synthetase: E0H22_13910.
* 2',3'-Cyclic GMP <=> Guanosine 3'-phosphate. 2',3'-Cyclic GMP + H2O <=> Guanosine 3'-phosphate (R05135, EC 3.1.4.16). Catalysed by 2',3'-cyclic-nucleotide 2'-phosphodiesterase: E0H22_20930.
* Guanosine 3'-phosphate <=> Guanosine. Guanosine 3'-phosphate + H2O <=> Guanosine + Orthophosphate (R02148, EC 3.1.3.6). Catalysed by 5'/3'-nucleotidase: surE.
* trans-3-Chloroacrylic acid <=> trans-3-Chloroallyl aldehyde. trans-3-Chloroallyl aldehyde + H2O <=> trans-3-Chloroacrylic acid + 2 H+ (R05237, EC 1.2.1.3). Catalysed by aldehyde dehydrogenase (NAD+): E0H22_07855, E0H22_09575.
* trans-3-Chloroallyl aldehyde <=> trans-3-Chloro-2-propene-1-ol. trans-3-Chloro-2-propene-1-ol + NAD+ <=> trans-3-Chloroallyl aldehyde + NADH + H+ (R05233, EC 1.1.1.1). Catalysed by alcohol dehydrogenase: E0H22_11230, E0H22_12200; S-(hydroxymethyl)glutathione dehydrogenase / alcohol dehydrogenase: E0H22_11420; alcohol dehydrogenase, propanol-preferring: E0H22_12200, E0H22_18785.
* cis-3-Chloroacrylic acid <=> cis-3-Chloroallyl aldehyde. cis-3-Chloroallyl aldehyde + H2O <=> cis-3-Chloroacrylic acid + 2 H+ (R05238, EC 1.2.1.3). Catalysed by aldehyde dehydrogenase (NAD+): E0H22_07855, E0H22_09575.
* cis-3-Chloroallyl aldehyde <=> cis-3-Chloro-2-propene-1-ol. cis-3-Chloro-2-propene-1-ol + NAD+ <=> cis-3-Chloroallyl aldehyde + NADH + H+ (R05234, EC 1.1.1.1). Catalysed by alcohol dehydrogenase: E0H22_11230, E0H22_12200; S-(hydroxymethyl)glutathione dehydrogenase / alcohol dehydrogenase: E0H22_11420; alcohol dehydrogenase, propanol-preferring: E0H22_12200, E0H22_18785.
* Chloroacetic acid <=> Chloroacetaldehyde. Chloroacetaldehyde + NAD+ + H2O <=> Chloroacetic acid + NADH + H+ (R05286, EC 1.2.1.3). Catalysed by aldehyde dehydrogenase (NAD+): E0H22_07855, E0H22_09575.
* Chloroacetic acid <=> Glycolate. Chloroacetic acid + H2O <=> Glycolate + Hydrochloric acid (R05287, EC 3.8.1.2). Catalysed by 2-haloacid dehalogenase: E0H22_13250, E0H22_24100.
* cis-2-Chloro-4-carboxymethylenebut-2-en-1,4-olide <=> 2-Chloromaleylacetate. cis-2-Chloro-4-carboxymethylenebut-2-en-1,4-olide + H2O <=> 2-Chloromaleylacetate (R05511, EC 3.1.1.45). Catalysed by carboxymethylenebutenolidase: E0H22_20520, E0H22_25635.
* 4-Chlorophenol <=> 4-Chlorocatechol. 4-Chlorophenol + Oxygen + NADPH + H+ <=> 4-Chlorocatechol + NADP+ + H2O (R05441, EC 1.14.13.20). Catalysed by 2,4-dichlorophenol 6-monooxygenase: E0H22_14530.
* 4-Chlorocatechol <=> 5-Chloro-2-hydroxymuconic semialdehyde. 4-Chlorocatechol + Oxygen <=> 5-Chloro-2-hydroxymuconic semialdehyde (R05406, EC 1.13.11.2). Catalysed by catechol 2,3-dioxygenase: E0H22_24700.
* 1-Carboxybiuret <=> Urea-1,3-dicarboxylate. 1-Carboxybiuret + H2O <=> Urea-1,3-dicarboxylate + Ammonia (R12333, EC 3.5.1.131). Catalysed by 1-carboxybiuret hydrolase: E0H22_19440.
* D-Galactarate <=> 5-Dehydro-4-deoxy-D-glucarate. D-Galactarate <=> 5-Dehydro-4-deoxy-D-glucarate + H2O (R05608, EC 4.2.1.42). Catalysed by galactarate dehydratase: garD (E0H22_03275).
* (R,R)-Tartaric acid <=> 2-Hydroxy-3-oxosuccinate. (R,R)-Tartaric acid + NAD+ <=> 2-Hydroxy-3-oxosuccinate + NADH + H+ (R06180, EC 1.1.1.93). Catalysed by tartrate dehydrogenase/decarboxylase / D-malate dehydrogenase: E0H22_20305, E0H22_23490.
* 4-Fluorocatechol <=> 3-Fluoro-cis,cis-muconate. 4-Fluorocatechol + Oxygen <=> 3-Fluoro-cis,cis-muconate (R08115, EC 1.13.11.1). Catalysed by catechol 1,2-dioxygenase: E0H22_01970.
* 3-Fluoro-cis,cis-muconate <=> 4-Fluoromuconolactone (R08116, EC 5.5.1.1). Catalysed by muconate cycloisomerase: E0H22_19190.
* 4-Fluoromuconolactone <=> 2-Maleylacetate. 4-Fluoromuconolactone + H2O <=> 2-Maleylacetate + Hydrofluoric acid (R08121, EC 3.1.1.45). Catalysed by carboxymethylenebutenolidase: E0H22_20520, E0H22_25635.
* Linamarin <=> Acetone cyanohydrin. Linamarin + H2O <=> Acetone cyanohydrin + beta-D-Glucose (R10040, EC 3.2.1.21). Catalysed by beta-glucosidase: E0H22_17065.
* Biotin sulfoxide <=> Biotin. Biotin sulfoxide + NADPH + H+ <=> Biotin + NADP+ + H2O (R10127, EC 1.-.-.-). Catalysed by biotin/methionine sulfoxide reductase: E0H22_04440, E0H22_07390.
* 2-Dehydro-3-deoxy-L-fuconate <=> 2,4-Diketo-3-deoxy-L-fuconate. 2-Dehydro-3-deoxy-L-fuconate + NAD+ <=> 2,4-Diketo-3-deoxy-L-fuconate + NADH + H+ (R10690, EC 1.1.1.434). Catalysed by 2-dehydro-3-deoxy-L-fuconate 4-dehydrogenase: E0H22_11320.
* (S)-2-Aminobutanoate <=> 2-Oxobutanoate. (S)-2-Aminobutanoate + 2-Oxoglutarate <=> 2-Oxobutanoate + L-Glutamate (R10991, EC 2.6.1.42). Catalysed by branched-chain amino acid aminotransferase: E0H22_06765, E0H22_06895.
* (S)-2-Aminobutanoate <=> gamma-L-Glutamyl-L-2-aminobutyrate. ATP + L-Glutamate + (S)-2-Aminobutanoate <=> ADP + Orthophosphate + gamma-L-Glutamyl-L-2-aminobutyrate (R10993, EC 6.3.2.2). Catalysed by glutamate---cysteine ligase: E0H22_03330.
* gamma-L-Glutamyl-L-2-aminobutyrate <=> Ophthalmate. ATP + gamma-L-Glutamyl-L-2-aminobutyrate + Glycine <=> ADP + Orthophosphate + Ophthalmate (R10994, EC 6.3.2.3). Catalysed by glutathione synthase: E0H22_01440.
* Oxamate <=> Oxalate. Oxamate + H2O <=> Oxalate + Ammonia (R11617, EC 3.5.1.126). Catalysed by oxamate amidohydrolase: E0H22_05060.
* H. pylori KDO2-lipid IVA <=> Stearoyl-KDO2-lipid IVA. Octadecanoyl-[acyl-carrier protein] + H. pylori KDO2-lipid IVA <=> Stearoyl-KDO2-lipid IVA + Acyl-carrier protein (R12193, EC 2.3.1.-). Catalysed by Kdo2-lipid IVA lauroyltransferase/acyltransferase: E0H22_11225.
* Acyl-[acyl-carrier protein] <=> Acyl phosphate. Acyl-[acyl-carrier protein] + Orthophosphate <=> Acyl phosphate + Acyl-carrier protein (R12240, EC 2.3.1.274). Catalysed by phosphate acyltransferase: plsX (E0H22_12485).
* Daidzin <=> Daidzein. Daidzin + H2O <=> Daidzein + beta-D-Glucose (R13051, EC 3.2.1.21). Catalysed by beta-glucosidase: E0H22_17065.
* Acyl-[acyl-carrier protein] + Malonyl-[acyl-carrier protein] <=> 3-Oxoacyl-[acyl-carrier protein] + CO2 + Acyl-carrier protein (R02768, EC 2.3.1.179, 2.3.1.41). Catalysed by 3-oxoacyl-[acyl-carrier-protein] synthase I: E0H22_00475; 3-oxoacyl-[acyl-carrier-protein] synthase II: E0H22_11235, E0H22_11240, fabF.

Other genes on the map
* E0H22_20525: cytochrome C [K00410]
* petA (E0H22_20530): ubiquinol-cytochrome c reductase iron-sulfur subunit [K00411; EC 7.1.1.8]
* E0H22_03470: F0F1 ATP synthase subunit A [K02108]
* E0H22_08835: F0F1 ATP synthase subunit A [K02108]
* E0H22_03455: ATP F0F1 synthase subunit B [K02109]
* E0H22_03460: F0F1 ATP synthase subunit B' [K02109]
* E0H22_03465: F0F1 ATP synthase subunit C [K02110]
* E0H22_00980: F0F1 ATP synthase subunit alpha [K02111; EC 7.1.2.2, 7.2.2.1]
* atpD (E0H22_00970): F0F1 ATP synthase subunit beta [K02112; EC 7.1.2.2, 7.2.2.1]
* E0H22_00985: F0F1 ATP synthase subunit delta [K02113]
* E0H22_00965: F0F1 ATP synthase subunit epsilon [K02114]
* E0H22_00975: F0F1 ATP synthase subunit gamma [K02115]
* E0H22_03415: cytochrome c oxidase assembly protein [K02258]
* ctaD (E0H22_03400): cytochrome c oxidase subunit I [K02274; EC 7.1.1.9]
* coxB (E0H22_03395): cytochrome c oxidase subunit II [K02275; EC 7.1.1.9]
* E0H22_03420: cytochrome c oxidase subunit 3 [K02276; EC 7.1.1.9]
* cyoC (E0H22_00130): cytochrome o ubiquinol oxidase subunit III [K02299]
* cyoD (E0H22_00125): cytochrome o ubiquinol oxidase subunit IV [K02300]
* waaF (E0H22_09490): lipopolysaccharide heptosyltransferase II [K02843; EC 2.4.99.24]
* E0H22_08665: penicillin-binding protein 2 [K03587; EC 3.4.16.4]
* E0H22_22475: monofunctional biosynthetic peptidoglycan transglycosylase [K03814; EC 2.4.99.28]
* E0H22_08395: aromatic ring-hydroxylating dioxygenase subunit alpha [K03862; EC 1.14.13.82]
* E0H22_08385: oxidoreductase [K03863]
* E0H22_15210: NAD(P)/FAD-dependent oxidoreductase [K03885; EC 1.6.5.9]
* E0H22_19535: NAD(P)/FAD-dependent oxidoreductase [K03885; EC 1.6.5.9]
* E0H22_10470: PBP1A family penicillin-binding protein [K05366; EC 2.4.99.28, 3.4.16.4]
* E0H22_15095: penicillin-binding protein 1A [K05366; EC 2.4.99.28, 3.4.16.4]
* E0H22_22530: penicillin-binding protein [K05366; EC 2.4.99.28, 3.4.16.4]
* pbpC (E0H22_13615): penicillin-binding protein 1C [K05367; EC 2.4.99.28]
* E0H22_13925: D-alanyl-D-alanine carboxypeptidase [K07258; EC 3.4.16.4]
* E0H22_06385: cytochrome c family protein [K08738]
* E0H22_21450: cytochrome c family protein [K08738]

Name of this pathway: Metabolic pathways - Rhodopseudomonas boonkerdii
KEGG pathway rbk01100

Modules complete in this genome
* Valine/isoleucine biosynthesis, pyruvate => valine / 2-oxobutanoate => isoleucine (M00019)
* Serine biosynthesis, glycerate-3P => serine (M00020)
* Cysteine biosynthesis, serine => cysteine (M00021)
* Shikimate pathway, phosphoenolpyruvate + erythrose-4P => chorismate (M00022)
* Tryptophan biosynthesis, chorismate => tryptophan (M00023)
* Tetrahydrofolate biosynthesis, GTP => THF (M00126)
* Histidine biosynthesis, PRPP => histidine (M00026)
* Ornithine biosynthesis, glutamate => ornithine (M00028)
* De novo purine biosynthesis, PRPP + glutamine => IMP (M00048)
* Adenine ribonucleotide biosynthesis, IMP => ADP,ATP (M00049)
* Guanine ribonucleotide biosynthesis, IMP => GDP,GTP (M00050)
* Pyrimidine ribonucleotide biosynthesis, UMP => UDP/UTP,CDP/CTP (M00052)
* Polyamine biosynthesis, arginine => ornithine => putrescine (M00134)
* Deoxyribonucleotide biosynthesis, ADP/GDP/CDP/UDP => dATP/dGTP/dCTP/dUTP (M00053)
* beta-Oxidation, acyl-CoA synthesis (M00086)
* NADH:quinone oxidoreductase, prokaryotes (M00144)
* Succinate dehydrogenase, prokaryotes (M00149)
* Citrate cycle, first carbon oxidation, oxaloacetate => 2-oxoglutarate (M00010)
* Citrate cycle, second carbon oxidation, 2-oxoglutarate => oxaloacetate (M00011)
* Glyoxylate cycle (M00012)
* Glycolysis, core module involving three-carbon compounds (M00002)
* Gluconeogenesis, oxaloacetate => fructose-6P (M00003)
* Pentose phosphate pathway (Pentose phosphate cycle) (M00004)
* PRPP biosynthesis, ribose-5P => PRPP (M00005)
* Pentose phosphate pathway, oxidative phase, glucose-6P => ribulose-5P (M00006)
* Glutathione biosynthesis, glutamate => glutathione (M00118)
* Pentose phosphate pathway, non-oxidative phase, fructose-6P => ribose-5P (M00007)
* Citrate cycle (TCA cycle, Krebs cycle) (M00009)
* Proline biosynthesis, glutamate => proline (M00015)
* Lysine biosynthesis, succinyl-DAP pathway, aspartate => lysine (M00016)
* Threonine biosynthesis, aspartate => homoserine => threonine (M00018)
* Coenzyme A biosynthesis, pantothenate => CoA (M00120)
* Cobalamin biosynthesis, cobyrinate a,c-diamide => cobalamin (M00122)
* Propanoyl-CoA metabolism, propanoyl-CoA => succinyl-CoA (M00741)
* Assimilatory sulfate reduction, sulfate => H2S (M00176)
* Cytochrome bc1 complex respiratory unit (M00151)
* Cytochrome c oxidase, prokaryotes (M00155)
* Glycine cleavage system (M00621)
* Cytochrome o ubiquinol oxidase (M00417)
* Assimilatory nitrate reduction, nitrate => ammonia (M00531)
* Nicotinate degradation, nicotinate => fumarate (M00622)
* Isoleucine biosynthesis, threonine => 2-oxobutanoate => isoleucine (M00570)
* F-type ATPase, prokaryotes and chloroplasts (M00157)
* Leucine biosynthesis, 2-oxoisovalerate => 2-oxoisocaproate (M00432)
* Fatty acid biosynthesis, initiation (M00082)
* Fatty acid biosynthesis, elongation (M00083)
* CAM (Crassulacean acid metabolism), dark (M00168)
* Pyruvate oxidation, pyruvate => acetyl-CoA (M00307)
* beta-Oxidation (M00087)
* Phosphatidylcholine (PC) biosynthesis, PE => PC (M00091)
* Phosphatidylethanolamine (PE) biosynthesis, PA => PS => PE (M00093)
* CAM (Crassulacean acid metabolism), light (M00169)
* Arginine biosynthesis, ornithine => arginine (M00844)
* dTDP-L-Rha biosynthesis, Glc-1P => dTDP-L-Rha (M00793)
* Lipoic acid biosynthesis, plants and bacteria, octanoyl-ACP => dihydrolipoyl-E2/H (M00881)
* Molybdenum cofactor biosynthesis, GTP => molybdenum cofactor (M00880)
* Pyrimidine deoxyribonucleotide biosynthesis, UDP => dTTP (M00938)
* Proline degradation, proline => glutamate (M00970)
* Guanine ribonucleotide degradation, GMP => Urate (M00959)
* UDP-GlcNAc biosynthesis, prokaryotes, Fru-6P => UDP-GlcNAc (M00909)
* Adenine ribonucleotide degradation, AMP => Urate (M00958)
* UDP-MurNAc biosynthesis, Fru-6P => UDP-MurNAc (M00995)
* GDP-L-Fuc biosynthesis, GDP-Man => GDP-L-Fuc (M01016)
* PreQ1 biosynthesis, GTP => 7-Aminomethyl-7-deazaguanine (M00988)
* UDP-GlcA/GalA biosynthesis, UDP-Glc => UDP-GlcA => UDP-GalA (M00999)
* GDP-Man biosynthesis, Fru-6P => GDP-Man (M01000)

Related pathways
* Glycolysis / Gluconeogenesis; Citrate cycle (TCA cycle); Pentose phosphate pathway; Pentose and glucuronate interconversions; Fructose and mannose metabolism; Galactose metabolism; Ascorbate and aldarate metabolism; Fatty acid biosynthesis; Fatty acid degradation; Ubiquinone and other terpenoid-quinone biosynthesis; Oxidative phosphorylation; Arginine biosynthesis; Purine metabolism; Pyrimidine metabolism; Alanine, aspartate and glutamate metabolism; Glycine, serine and threonine metabolism; Monobactam biosynthesis; Cysteine and methionine metabolism; Valine, leucine and isoleucine degradation; Valine, leucine and isoleucine biosynthesis; Lysine biosynthesis; Lysine degradation; Arginine and proline metabolism; Carbapenem biosynthesis; Histidine metabolism; Tyrosine metabolism; Phenylalanine metabolism; Chlorocyclohexane and chlorobenzene degradation; Benzoate degradation; Fluorobenzoate degradation; Tryptophan metabolism; Phenylalanine, tyrosine and tryptophan biosynthesis; Novobiocin biosynthesis; Phenazine biosynthesis; beta-Alanine metabolism; Phosphonate and phosphinate metabolism; Selenocompound metabolism; Cyanoamino acid metabolism; D-Amino acid metabolism; Glutathione metabolism; Starch and sucrose metabolism; Amino sugar and nucleotide sugar metabolism; Streptomycin biosynthesis; Polyketide sugar unit biosynthesis; Acarbose and validamycin biosynthesis; Lipopolysaccharide biosynthesis; O-Antigen nucleotide sugar biosynthesis; Exopolysaccharide biosynthesis; Peptidoglycan biosynthesis; Teichoic acid biosynthesis; Glycerolipid metabolism; Inositol phosphate metabolism; Glycerophospholipid metabolism; Pyruvate metabolism; Dioxin degradation; Xylene degradation; Toluene degradation; Chloroalkane and chloroalkene degradation; Naphthalene degradation; Aminobenzoate degradation; Glyoxylate and dicarboxylate metabolism; Nitrotoluene degradation; Propanoate metabolism; Styrene degradation; Butanoate metabolism; C5-Branched dibasic acid metabolism; One carbon pool by folate; Methane metabolism; Carbon fixation by Calvin cycle; Other carbon fixation pathways; Thiamine metabolism; Riboflavin metabolism; Vitamin B6 metabolism; Nicotinate and nicotinamide metabolism; Pantothenate and CoA biosynthesis; Biotin metabolism; Lipoic acid metabolism; Folate biosynthesis; Atrazine degradation; Porphyrin metabolism; Terpenoid backbone biosynthesis; Limonene degradation; Carotenoid biosynthesis; Pinene, camphor and geraniol degradation; Sesquiterpenoid and triterpenoid biosynthesis; Nitrogen metabolism; Sulfur metabolism; Caprolactam degradation; Degradation of flavonoids; Biosynthesis of various plant secondary metabolites; Biosynthesis of unsaturated fatty acids
